# Carbon fixation pathways in prokaryotes - Thermosynechococcus sp. CL-1
KEGG pathway thec00720
Organism: Thermosynechococcus sp. CL-1 (Prokaryotes > Bacteria > Cyanobacteriota > Thermosynechococcus)
Projected from a reference pathway through KEGG orthologs, so not all of it need apply to this organism.
Only part of this genome's gene assignments is listed here.
Class: Metabolism > Energy metabolism

[Reactions]
Acetyl-CoA => Malonyl-CoA. ATP + Acetyl-CoA + HCO3- <=> ADP + Orthophosphate + Malonyl-CoA (R00742, EC 6.4.1.2). Catalysed by acetyl-CoA carboxylase, biotin carboxylase subunit: accC (FFX45_07560); acetyl-CoA carboxylase biotin carboxyl carrier protein: accB (FFX45_09680).
Fumarate <=> (S)-Malate. (S)-Malate <=> Fumarate + H2O (R01082, EC 4.2.1.2). Catalysed by fumarate hydratase, class II: fumC (FFX45_08085).
Pyruvate => Phosphoenolpyruvate. ATP + Pyruvate + H2O <=> AMP + Phosphoenolpyruvate + Orthophosphate (R00199, EC 2.7.9.2). Catalysed by pyruvate, water dikinase: ppsA (FFX45_12280).
Phosphoenolpyruvate => Oxaloacetate. Orthophosphate + Oxaloacetate <=> H2O + Phosphoenolpyruvate + CO2 (R00345, EC 4.1.1.31). Catalysed by phosphoenolpyruvate carboxylase: FFX45_02945.
Isocitrate => cis-Aconitate. Isocitrate <=> cis-Aconitate + H2O (R01900, EC 4.2.1.3). Catalysed by aconitate hydratase 2 / 2-methylisocitrate dehydratase: acnB (FFX45_10445).
cis-Aconitate => Citrate. Citrate <=> cis-Aconitate + H2O (R01325, EC 4.2.1.3). Catalysed by aconitate hydratase 2 / 2-methylisocitrate dehydratase: acnB.
10-Formyltetrahydrofolate => 5,10-Methenyltetrahydrofolate. 5,10-Methenyltetrahydrofolate + H2O <=> 10-Formyltetrahydrofolate + H+ (R01655, EC 3.5.4.9). Catalysed by methylenetetrahydrofolate dehydrogenase (NADP+) / methenyltetrahydrofolate cyclohydrolase: folD (FFX45_06150).
5,10-Methenyltetrahydrofolate => 5,10-Methylenetetrahydrofolate. 5,10-Methylenetetrahydrofolate + NADP+ <=> 5,10-Methenyltetrahydrofolate + NADPH (R01220, EC 1.5.1.5). Catalysed by methylenetetrahydrofolate dehydrogenase (NADP+) / methenyltetrahydrofolate cyclohydrolase: folD.
Acetate => Acetyl-CoA. ATP + Acetate + CoA <=> AMP + Diphosphate + Acetyl-CoA (R00235, EC 6.2.1.1). Catalysed by acetyl-CoA synthetase: acs (FFX45_01565).
